12633 (SBRG/Pseudomonas_putida_GEMs): Reactions with no subsystem
Organism: an organism or community that the file does not name
51 reactions and 58 genes.

1. phosphoadenylyl selenate reductase thioredoxin, EC 1.8.4.8
   3'-Phosphoadenylylselenate + Reduced thioredoxin => 2 H+ + Adenosine 3',5'-bisphosphate + Selenite + Oxidized thioredoxin  (cytosol)
   Genes: (PP_2328 and PP_5215) or (PP_2328 and PP_5069) or (PP_2328 and PP_0510)

2. oxoglutarate dehydrogenase dihydrolipoamide S succinyltransferase reversible, EC 2.3.1.61
   CoA + S Succinyldihydrolipoamide <=> Dihydrolipoamide + Succinyl-CoA  (cytosol)
   Genes: PP_4188

3. Biomass P putida KT2440 aa DNA RNA ATP murein FA ions
   0.000223 10-Formyltetrahydrofolate [cytosol] + 0.000223 [2Fe-2S] iron-sulfur cluster [cytosol] + 0.000223 [4Fe-4S] iron-sulfur cluster [cytosol] + 0.000223 5-Methyltetrahydrofolate [cytosol] + 0.000279 Acetyl-CoA [cytosol] + 0.598267 L-Alanine [cytosol] + 0.000223 S-Adenosyl-L-methionine [cytosol] + 0.354251 L-Arginine [cytosol] + 0.158931 L-Asparagine [cytosol] + 0.284685 L-Aspartate [cytosol] + 46.9189 ATP [cytosol] + 0.000223 Biotinyl 5 AMP [cytosol] + 0.004226 Calcium [cytosol] + 0.000223 Chorismate [cytosol] + 0.004226 Chloride [cytosol] + 0.000167 CoA [cytosol] + 0.002817 Co2+ [cytosol] + 0.159783 CTP [cytosol] + 0.002817 Copper [cytosol] + 0.055652 L-Cysteine [cytosol] + 0.010804 DATP [cytosol] + 0.01721 DCTP [cytosol] + 0.017423 DGTP [cytosol] + 0.010854 DTTP [cytosol] + 0.000223 FAD [cytosol] + 0.00634 Fe2+ [cytosol] + 0.00634 Iron (Fe3+) [cytosol] + 0.251507 L-Glutamine [cytosol] + 0.301809 L-Glutamate [cytosol] + 0.431309 Glycine [cytosol] + 0.210704 GTP [cytosol] + 41.3974 H2O [cytosol] + 0.000223 Heme O [cytosol] + 0.126289 L-Histidine [cytosol] + 0.244551 L-Isoleucine [cytosol] + 0.158509 Potassium [cytosol] + 0.628769 L-Leucine [cytosol] + 3e-06 Lipoate (protein bound) [cytosol] + 0.180336 L-Lysine [cytosol] + 3.1e-05 Malonyl CoA [cytosol] + 0.122008 L-Methionine [cytosol] + 0.007044 Magnesium [cytosol] + 0.000223 5,10-Methylenetetrahydrofolate [cytosol] + 0.002817 Molybdate [cytosol] + 0.012699 Two disacharide linked murein units, pentapeptide crosslinked tetrapeptide (A2pm->D-ala) (middle of chain) [compartment p] + 0.003522 Sodium [cytosol] + 0.001786 NAD+ [cytosol] + 4.4e-05 NADH [cytosol] + 0.000111 NADP+ [cytosol] + 0.000335 NADPH [cytosol] + 0.010567 Ammonium [cytosol] + 0.002817 Nickel [cytosol] + 0.00858 Phosphatidylethanolamine (dihexadecanoyl, n-C16:0) [cytosol] + 0.042623 Phosphatidylethanolamine (dihexadec-9enoyl, n-C16:1) [cytosol] + 0.002855 Phosphatidylethanolamine (dioctadecanoyl, n-C18:0) [cytosol] + 0.019426 Phosphatidylethanolamine (dioctadec-11-enoyl, n-C18:1) [cytosol] + 0.004743 Phosphatidylglycerol (dihexadecanoyl, n-C16:0) [cytosol] + 0.023561 Phosphatidylglycerol (dihexadec-9-enoyl, n-C16:1) [cytosol] + 0.001578 Phosphatidylglycerol (dioctadecanoyl, n-C18:0) [cytosol] + 0.010738 Phosphatidylglycerol (dioctadec-11-enoyl, n-C18:1) [cytosol] + 0.191038 L-Phenylalanine [cytosol] + 0.000223 Protoheme [cytosol] + 0.011635 Phospho 6 heptosyl 1 3 ethanolaminephosphate 2 phospho 4 heptosyl 1 5 kdo2 lipidA [cytosol] + 0.26328 L-Proline [cytosol] + 0.03327 Putrescine [cytosol] + 0.000223 Pyridoxal 5'-phosphate [cytosol] + 0.000223 Ubiquinol-8 [cytosol] + 0.000223 Riboflavin [cytosol] + 0.301274 L-Serine [cytosol] + 0.000223 Siroheme [cytosol] + 0.003522 Sulfate [cytosol] + 9.8e-05 Succinyl-CoA [cytosol] + 0.000223 5,6,7,8-Tetrahydrofolate [cytosol] + 0.256324 L-Threonine [cytosol] + 0.077592 L-Tryptophan [cytosol] + 0.135921 L-Tyrosine [cytosol] + 5.5e-05 Undecaprenyl diphosphate [cytosol] + 0.143215 UTP [cytosol] + 0.389034 L-Valine [cytosol] + 0.002817 Zinc [cytosol] => 46.7502 ADP [cytosol] + 46.7502 H+ [cytosol] + 46.7467 Phosphate [cytosol] + 0.73868 Diphosphate [cytosol]

4. Biomass P putida KT2440 aa DNA RNA ATP murein FA ions soluble
   0.000223 10-Formyltetrahydrofolate [cytosol] + 0.000223 [2Fe-2S] iron-sulfur cluster [cytosol] + 0.000223 [4Fe-4S] iron-sulfur cluster [cytosol] + 0.000223 5-Methyltetrahydrofolate [cytosol] + 0.000279 Acetyl-CoA [cytosol] + 0.000223 Adenosylcobalamin [cytosol] + 0.598267 L-Alanine [cytosol] + 0.000223 S-Adenosyl-L-methionine [cytosol] + 0.354251 L-Arginine [cytosol] + 0.158931 L-Asparagine [cytosol] + 0.284685 L-Aspartate [cytosol] + 46.9189 ATP [cytosol] + 0.000223 Bis-molybdopterin guanine dinucleotide [cytosol] + 0.000223 Biotinyl 5 AMP [cytosol] + 0.004226 Calcium [cytosol] + 0.000223 Chorismate [cytosol] + 0.004226 Chloride [cytosol] + 1.8e-05 Cardiolipin (tetratetradecanoyl, n-C14:0) [compartment p] + 0.000578 Cardiolipin (tetrahexadecanoyl, n-C16:0) [compartment p] + 0.002873 Cardiolipin (tetrahexadec-9-enoyl, n-C16:1) [compartment p] + 0.000192 Cardiolipin (tetraoctadecanoyl, n-C18:0) [compartment p] + 0.001309 Cardiolipin (tetraoctadec-11-enoyl, n-C18:1) [compartment p] + 0.000167 CoA [cytosol] + 0.002817 Co2+ [cytosol] + 0.00041 Cyclopropane phosphatidylethanolamine (dihexadec-9,10-cyclo-anoyl, n-C16:0 cyclo) [cytosol] + 0.000226 Cyclopropane phosphatidylglycerol (dihexadec-9,10-cyclo-anoyl, n-C16:0 cyclo) [cytosol] + 0.159783 CTP [cytosol] + 0.002817 Copper [cytosol] + 0.055652 L-Cysteine [cytosol] + 0.010804 DATP [cytosol] + 0.01721 DCTP [cytosol] + 0.017423 DGTP [cytosol] + 0.010854 DTTP [cytosol] + 0.000223 FAD [cytosol] + 0.00634 Fe2+ [cytosol] + 0.00634 Iron (Fe3+) [cytosol] + 0.251507 L-Glutamine [cytosol] + 0.301809 L-Glutamate [cytosol] + 0.431309 Glycine [cytosol] + 0.000223 Reduced glutathione [cytosol] + 0.210704 GTP [cytosol] + 41.3974 H2O [cytosol] + 0.000223 Heme O [cytosol] + 0.126289 L-Histidine [cytosol] + 0.244551 L-Isoleucine [cytosol] + 0.158509 Potassium [cytosol] + 0.628769 L-Leucine [cytosol] + 0.000223 Lipoate (protein bound) [cytosol] + 0.008696 Lipopolysacharide LPS from P putida KT2440 [extracellular space] + 0.180336 L-Lysine [cytosol] + 3.1e-05 Malonyl CoA [cytosol] + 0.122008 L-Methionine [cytosol] + 0.007044 Magnesium [cytosol] + 0.000223 5,10-Methylenetetrahydrofolate [cytosol] + 0.002817 Manganese [cytosol] + 0.002817 Molybdate [cytosol] + 0.000223 Molybdopterin guanine dinucleotide [cytosol] + 0.001979 Two linked disacharide tripeptide murein units (uncrosslinked, middle of chain) [compartment p] + 0.000326 Two disacharide linked murein units, tripeptide crosslinked tetrapeptide (A2pm->D-ala) (middle of chain) [compartment p] + 0.007917 Two linked disacharide tetrapeptide murein units (uncrosslinked, middle of chain) [compartment p] + 0.002941 Two disacharide linked murein units, tetrapeptide corsslinked tetrapeptide (A2pm->D-ala) (middle of chain) [compartment p] + 6.6e-05 Three disacharide linked murein units (tetrapeptide crosslinked tetrapeptide (A2pm->D-ala) & tetrapeptide corsslinked tetrapeptide (A2pm->D-ala)) (middle of chain) [compartment p] + 0.003522 Sodium [cytosol] + 0.001786 NAD+ [cytosol] + 4.4e-05 NADH [cytosol] + 0.000111 NADP+ [cytosol] + 0.000335 NADPH [cytosol] + 0.010567 Ammonium [cytosol] + 0.002817 Nickel [cytosol] + 0.000251 Phosphatidylethanolamine (ditetradecanoyl, n-C14:0) [cytosol] + 0.007882 Phosphatidylethanolamine (dihexadecanoyl, n-C16:0) [cytosol] + 0.039155 Phosphatidylethanolamine (dihexadec-9enoyl, n-C16:1) [cytosol] + 0.002622 Phosphatidylethanolamine (dioctadecanoyl, n-C18:0) [cytosol] + 0.017845 Phosphatidylethanolamine (dioctadec-11-enoyl, n-C18:1) [cytosol] + 0.000138 Phosphatidylglycerol (ditetradecanoyl, n-C14:0) [cytosol] + 0.004354 Phosphatidylglycerol (dihexadecanoyl, n-C16:0) [cytosol] + 0.021632 Phosphatidylglycerol (dihexadec-9-enoyl, n-C16:1) [cytosol] + 0.001449 Phosphatidylglycerol (dioctadecanoyl, n-C18:0) [cytosol] + 0.009859 Phosphatidylglycerol (dioctadec-11-enoyl, n-C18:1) [cytosol] + 0.191038 L-Phenylalanine [cytosol] + 0.000223 Protoheme [cytosol] + 0.000223 Reduced pyrroloquinoline-quinone [cytosol] + 0.26328 L-Proline [cytosol] + 0.03327 Putrescine [cytosol] + 0.000223 Pyridoxal 5'-phosphate [cytosol] + 0.000223 Pyoverdine P putida specific [extracellular space] + 0.000223 Ubiquinol-8 [cytosol] + 0.000223 Riboflavin [cytosol] + 0.301274 L-Serine [cytosol] + 0.000223 Siroheme [cytosol] + 0.003522 Sulfate [cytosol] + 9.8e-05 Succinyl-CoA [cytosol] + 0.000223 5,6,7,8-Tetrahydrofolate [cytosol] + 0.000223 Tetrahydromonapterin [cytosol] + 0.000223 Thiamine diphosphate [cytosol] + 0.256324 L-Threonine [cytosol] + 0.077592 L-Tryptophan [cytosol] + 0.135921 L-Tyrosine [cytosol] + 5.5e-05 Undecaprenyl diphosphate [cytosol] + 0.143215 UTP [cytosol] + 0.389034 L-Valine [cytosol] + 0.002817 Zinc [cytosol] => 46.7502 ADP [cytosol] + 46.7502 H+ [cytosol] + 46.7467 Phosphate [cytosol] + 0.73868 Diphosphate [cytosol]

5. alcohol dehydrogenase forward rxn ethanol acetaldehyde, EC 1.1.1.1
   Ethanol + Pyrroloquinoline-quinone => Acetaldehyde + Reduced pyrroloquinoline-quinone  (compartment p)
   Genes: PP_2674

6. catalase periplasm, EC 1.11.1.6
   2 Hydrogen peroxide => 2 H2O + O2  (compartment p)
   Genes: PP_0481 or PP_2887

7. Precorrin 3B synthase CobG
   2 H+ + NADH + O2 + Precorrin 3 A => H2O + NAD+ + Precorrin 3B  (cytosol)
   Genes: PP_4829

8. D Amino acid dehydrogenase phe D, EC 1.4.99.1
   FAD + H2O + D-phenylalanine => FADH2 + Ammonium + Phenylpyruvate  (cytosol)
   Genes: PP_5270 or PP_2246

9. Dihydromonapterin reductase
   Dihydromonapterin + H+ + NADH => NAD+ + Tetrahydromonapterin  (cytosol)
   Genes: nfnB

10. 3 dehydroquinate dehydratase, EC 4.2.1.10
   3-Dehydroquinate <=> 3-Dehydroshikimate + H2O  (cytosol)
   Genes: PP_2407

11. DsbCglutathione thiotransferase
   Protein disulfide isomerase II (oxidized) + 2 Reduced glutathione => Protein disulfide isomerase II (reduced) + Oxidized glutathione  (compartment p)
   Genes: PP_1469

12. DsbD reductase
   Fused thiol:disulfide interchange protein (oxidized) + Reduced thioredoxin => Fused thiol:disulfide interchange protein (reduced) + Oxidized thioredoxin  (cytosol)
   Genes: (PP_0561 and PP_5215) or (PP_0561 and PP_0510) or (PP_0561 and PP_5069) or (PP_4235 and PP_5215) or (PP_4235 and PP_0510) or (PP_4235 and PP_5069)

13. DsbGglutathione thiotransferase
   Periplasmic disulfide isomerase/thiol-disulphide oxidase (oxidized) + 2 Reduced glutathione => Periplasmic disulfide isomerase/thiol-disulphide oxidase (reduced) + Oxidized glutathione  (compartment p)
   Genes: PP_4237

14. 3 hydroxyacyl CoA dehydratase 3 hydroxybutanoyl CoA, EC 5.1.2.3
   (S)-3-Hydroxybutanoyl-CoA <=> (R)-3-Hydroxybutyryl-CoA  (cytosol)
   Genes: PP_2136

15. R hydroxy acyl CoA thioesterase C40
   (R)-3-Hydroxybutyryl-CoA + H2O => (R)-3-Hydroxybutanoate + CoA + H+  (cytosol)
   Genes: PP_4762

16. FMN reductase
   FMN + H+ + NADPH <=> Reduced FMN + NADP+  (cytosol)
   Genes: PP_1638

17. carboxylic acid dissociation
   H+ + Bicarbonate <=> Carbonic acid  (cytosol)
   Genes: PP_s0001
   MetaNetX MNXR100483

18. 3 hydroxyacyl CoA dehydrogenase 3 oxovaleryl CoA, EC 1.1.1.35
   3-Hydroxypentoyl-CoA + NAD+ => 3-Ocopentanoyl-CoA + H+ + NADH  (cytosol)
   Genes: PP_2214 or PP_2136

19. acetyl CoA C acyltransferase 3 oxovaleryl CoA, EC 2.3.1.16
   3-Ocopentanoyl-CoA + CoA => Acetyl-CoA + Propanoyl-CoA  (cytosol)
   Genes: PP_2137

20. L_Aminoacid acyltransferase
   Acetyl-CoA + Methionine sulfoximine => N Acetylmethionine sulfoximine + CoA + H+  (cytosol)
   Genes: PP_4846

21. hydroxyisourate hydrolase
   5-Hydroxyisourate + H2O <=> 5-Hydroxy-2-oxo-4-ureido-2,5-dihydro-1H-imidazole-5-carboxylate  (cytosol)
   Genes: PP_4285

22. 3 ketoacyl CoA thiolase, EC 2.3.1.16
   3-Oxohexanoyl-CoA + CoA => Acetyl-CoA + Butanoyl-CoA  (cytosol)
   Genes: PP_2137

23. 3 ketoacyl CoA thiolase, EC 2.3.1.16
   3-Oxooctanoyl-CoA + CoA => Acetyl-CoA + Hexanoyl-CoA (n-C6:0CoA)  (cytosol)
   Genes: PP_2137

24. 3 ketoacyl CoA thiolase, EC 2.3.1.16
   3-Oxodecanoyl-CoA + CoA => Acetyl-CoA + Octanoyl-CoA (n-C8:0CoA)  (cytosol)
   Genes: PP_2137

25. 3 ketoacyl CoA thiolase, EC 2.3.1.16
   3-Oxododecanoyl-CoA + CoA => Acetyl-CoA + Decanoyl-CoA (n-C10:0CoA)  (cytosol)
   Genes: PP_2137

26. 3 ketoacyl CoA thiolase, EC 2.3.1.16
   3-Oxotetradecanoyl-CoA + CoA => Acetyl-CoA + Dodecanoyl-CoA (n-C12:0CoA)  (cytosol)
   Genes: PP_2137

27. 3 ketoacyl CoA thiolase, EC 2.3.1.16
   3-Oxohexadecanoyl-CoA + CoA => Acetyl-CoA + Tetradecanoyl-CoA (n-C14:0CoA)  (cytosol)
   Genes: PP_2137

28. leucine dehydrogenase, EC 1.4.1.9
   H2O + L-Leucine + NAD+ <=> 4-Methyl-2-oxopentanoate + H+ + NADH + Ammonium  (cytosol)
   Genes: PP_4617

29. maltokinase
   ATP + Maltose => ADP + H+ + Alpha-maltose 1-phosphate  (cytosol)
   Genes: PP_4059

30. NADH peroxidase, EC 1.11.1.1
   Hydrogen peroxide + H+ + NADH => 2 H2O + NAD+  (cytosol)
   Genes: PP_2439 and PP_2440

31. 2 oxopent 4 enoate hydratase m xylene, EC 4.2.1.80
   2-Hydroxy-2,4-pentadienoate + H2O => 4 Hydroxy 2 oxovalerate  (cytosol)
   Genes: pWW0_094

32. 4 hydroxy 2 oxopentanoate aldolase m xylene
   4 Hydroxy 2 oxovalerate => Acetaldehyde + Pyruvate  (cytosol)
   Genes: pWW0_092

33. L allo Threonine Aldolase, EC 4.1.2.5
   L-Allo-threonine <=> Acetaldehyde + Glycine  (cytosol)
   Genes: PP_0321

34. prephenate transaminase, EC 2.6.1.57
   L-Arogenate + 2-Oxoglutarate <=> L-Glutamate + H+ + Prephenate  (cytosol)
   Genes: PP_3590 or PP_1972

35. Choline_phosphate phosphatase
   Choline phosphate + H2O => Choline + Phosphate  (cytosol)
   Genes: PP_5130

36. Ethanolamine_phosphate phosphatase
   Ethanolamine phosphate + H2O => Ethanolamine + Phosphate  (cytosol)
   Genes: PP_5130

37. Malonyl-ACP transferase, EC 2.3.1.187
   Acetyl-ACP + Malonate => Acetate + Malonyl-[acyl-carrier protein]  (cytosol)
   Genes: KPN_01563
   KEGG R08944; MetaNetX MNXR101328

38. Phenylacetate---CoA ligase
   ATP + CoA + Phenylacetic acid => AMP + Phenylacetyl-CoA + Diphosphate  (cytosol)
   Genes: 12633_02750

39. S-(hydroxymethyl)glutathione synthase Methane metabolism EC:4.4.1.22
   Formaldehyde + Reduced glutathione => S-(hydroxymethyl)glutathione(1-)  (cytosol)
   Genes: 12633_03905

40. S-(hydroxymethyl)glutathione dehydrogenase Methane metabolism EC:1.1.1.284
   S-(hydroxymethyl)glutathione(1-) + NAD+ => S-Formylglutathione + H+ + NADH  (cytosol)
   Genes: 12633_01186

41. Sulfurtransferase (thiosulfate)
   Cyanide ion + Thiosulfate => Sulfite + Thiocyanate  (cytosol)
   Genes: 12633_00434 or 12633_01328 or 12633_02522 or 12633_05174 or 12633_05028 or 12633_05236

42. CARBOXYMETHYLENEBUTENOLIDASE-RXN
   4-carboxylatomethylenebut-2-en-4-olide + H2O => H+ + Maleylacetate  (cytosol)
   Genes: 31800_02958

43. Glucose 1-dehydrogenase (NADPH)
   D-Glucose + NADP+ => D-Glucono-1,5-lactone + H+ + NADPH  (cytosol)
   Genes: 12633_03071

44. L-IDITOL-2-DEHYDROGENASE-RXN
   H+ + NADH + L Sorbose => L-iditol + NAD+  (cytosol)
   Genes: 12633_00633

45. Amylo-1,6-glucosidase, 4-alpha-glucanotransferase EC:2.4.1.25
   Phosphorylase-limit dextrin (glycogenin-1,6{4[1,4-Glc], 4[1,4-Glc]}) => Glycogenin-G7G1  (cytosol)
   Genes: 12633_03649

46. 8-oxo-dGTP diphosphohydrolase
   8-oxo-dGTP + H2O => 8-oxo-dGMP + H+ + Diphosphate  (cytosol)
   Genes: 12633_04515 or 12633_04365 or 12633_02765

47. Pyrodoxine-5-phosphate synthase c
   3-Amino-2-oxopropyl phosphate + 1-deoxy-D-xylulose 5-phosphate => 2 H2O + H+ + Pyridoxine 5'-phosphate + Phosphate  (cytosol)
   Genes: 12633_04384

48. Tryptophan synthase
   Indole + L-Serine => H2O + L-Tryptophan  (cytosol)
   Genes: 12633_00074 or 12633_00075

49. 3-Hydroxyphenylacetate 6-monooxygenase)
   3-Hydroxyphenylacetic acid + H+ + NADPH + O2 => H2O + Homogentisate + NADP+  (cytosol)
   Genes: mhaA and mhaB

50. phosphoadenylyl selenate reductase glutaredoxin, EC 1.8.4.8
   3'-Phosphoadenylylselenate + Glutaredoxin (reduced) => Glutaredoxin (oxidized) + 2 H+ + Adenosine 3',5'-bisphosphate + Selenite  (cytosol)
   Genes: PP_2328 and PP_5054

51. glutaredoxin reductase, EC 1.8.4.2
   Glutaredoxin (oxidized) + 2 Reduced glutathione => Glutaredoxin (reduced) + Oxidized glutathione  (cytosol)
   Genes: PP_5054

Genes: PP_2328, PP_5215, PP_5069, PP_0510, PP_5054, PP_4188, PP_2674, PP_0481, PP_2887, PP_4829, PP_5270, PP_2246, nfnB, PP_2407, PP_1469, PP_0561, PP_4235, PP_4237, PP_2136, PP_1638, PP_s0001, PP_2214, PP_4285, pWW0_092, PP_2137, PP_4617, PP_4059, PP_2439, PP_2440, pWW0_094, PP_3590, PP_1972, PP_4762, PP_0321, PP_5130, PP_4846, KPN_01563, 12633_02750, 12633_03905, 12633_00434, 12633_01328, 12633_02522, 12633_05174, 12633_05028, 12633_05236, 31800_02958, 12633_01186, 12633_03071, 12633_00633, 12633_03649, 12633_04515, 12633_04365, 12633_02765, 12633_04384, 12633_00074, 12633_00075, mhaA, mhaB